One subsystem of Path2Models BMID000000140675, a genome-scale metabolic model of Bacillus anthracis str. Ames: 24 reactions and 35 genes.
The model assigns no subsystems; reactions are grouped by the KEGG pathway of their KEGG reaction, so a group may be only a fragment of its pathway. Arrows are two-way because the pipeline did not curate directions.

1. (S)-3-Hydroxybutanoyl-CoA hydro-lyase, EC 4.2.1.-, 4.2.1.116, 4.2.1.17, 4.2.1.55
   H2O + crotonoyl-CoA(4-) <=> (S)-3-hydroxybutanoyl-CoA(4-)  (intracellular)
   Genes: BA_4761
   KEGG R03026

2. (S)-3-Hydroxybutanoyl-CoA:NAD+ oxidoreductase, EC 1.1.1.157, 1.1.1.211, 1.1.1.35
   H(+) + NADH(2-) + acetoacetyl-CoA(4-) <=> (S)-3-hydroxybutanoyl-CoA(4-) + NAD(+)  (intracellular)
   Genes: BA_5249 or BA_5588
   KEGG R01975

3. (S)-3-Hydroxybutanoyl-CoA:NADP+ oxidoreductase, EC 1.1.1.157, 1.1.1.35
   H(+) + acetoacetyl-CoA(4-) + NADPH <=> (S)-3-hydroxybutanoyl-CoA(4-) + NADP(+)  (intracellular)
   Genes: BA_5588 or BA_5249
   KEGG R01976

4. Succinate-semialdehyde:NADP+ oxidoreductase, EC 1.2.1.16, 1.2.1.79
   2 H(+) + succinate(2-) + NADPH <=> 4-oxobutanoate + H2O + NADP(+)  (intracellular)
   Genes: BA_0327
   KEGG R00714

5. (R)-3-Hydroxybutanoyl-CoA:NADP+ oxidoreductase, EC 1.1.1.36
   H(+) + acetoacetyl-CoA(4-) + NADPH <=> (R)-3-hydroxybutanoyl-CoA(4-) + NADP(+)  (intracellular)
   Genes: BA_1330
   KEGG R01977

6. R04254, EC 2.3.1.-
   CoA + poly(3-hydroxybutyrate) <=> (R)-3-hydroxybutanoyl-CoA(4-)  (intracellular)
   Genes: BA_1331
   KEGG R04254

7. R03545, EC 1.1.1.-
   H(+) + butanal + NADPH <=> butan-1-ol + NADP(+)  (intracellular)
   Genes: BA_0675
   KEGG R03545

8. R03544, EC 1.1.1.-
   H(+) + NADH(2-) + butanal <=> butan-1-ol + NAD(+)  (intracellular)
   Genes: BA_0675
   KEGG R03544

9. (R)-3-Hydroxybutanoate:NAD+ oxidoreductase, EC 1.1.1.30
   (R)-3-hydroxybutanoate + NAD(+) <=> H(+) + NADH(2-) + acetoacetate  (intracellular)
   Genes: BA_4249
   KEGG R01361

10. (S)-3-hydroxy-3-methylglutaryl-CoA acetoacetate-lyase (acetyl-CoA-forming), EC 4.1.3.4
   acetoacetate + acetyl-CoA(4-) <=> (3S)-3-hydroxy-3-methylglutaryl-CoA(5-)  (intracellular)
   Genes: BA_2550
   KEGG R01360

11. Succinate-semialdehyde:NAD+ oxidoreductase, EC 1.2.1.16, 1.2.1.24
   2 H(+) + NADH(2-) + succinate(2-) <=> 4-oxobutanoate + H2O + NAD(+)  (intracellular)
   Genes: BA_0327
   KEGG R00713

12. butanal:NAD+ oxidoreductase (CoA-acylating), EC 1.2.1.10, 1.2.1.57
   H(+) + NADH(2-) + butanoyl-CoA <=> butanal + CoA + NAD(+)  (intracellular)
   Genes: BA_4599
   KEGG R01172

13. 4-aminobutanoate:2-oxoglutarate aminotransferase, EC 2.6.1.19
   4-oxobutanoate + L-glutamate <=> 4-aminobutanoate + 2-oxoglutarate  (intracellular)
   Genes: BA_0325
   KEGG R01648

14. 4-aminobutyrate transaminase (pyruvate dependent), EC 2.6.1.-, 2.6.1.96
   4-oxobutanoate + L-alanine zwitterion <=> 4-aminobutanoate + pyruvate  (intracellular)
   Genes: BA_0325
   KEGG R10178

15. pyruvate:pyruvate acetaldehydetransferase (decarboxylating), EC 2.2.1.6, 4.1.3.18
   H(+) + 2 pyruvate <=> CO(2) + 2-acetyllactate  (intracellular)
   Genes: BA_0866 or BA_1417 or BA_1418 or BA_1850
   KEGG R00006, R00226

16. 2-Acetolactate carboxy-lyase, EC 4.1.1.5
   H(+) + 2-acetyllactate <=> CO(2) + (R)-acetoin  (intracellular)
   Genes: BA_0867
   KEGG R02947, R02948

17. pyruvate:ferredoxin 2-oxidoreductase (CoA-acetylating), EC 1.2.7.-, 1.2.7.1
   H(+) + CO(2) + reduced ferredoxin + acetyl-CoA(4-) <=> CoA + oxidized ferredoxin + pyruvate  (intracellular)
   Genes: BA_0509 or BA_2773 or BA_2774 or BA_2775 or BA_2776 or BA_4181 or BA_4182 or BA_4183 or BA_4184 or BA_4385
   KEGG R01196

18. Acetyl-CoA:formate C-acetyltransferase, EC 1.97.1.4, 2.3.1.54
   CoA + pyruvate <=> acetyl-CoA(4-) + formate  (intracellular)
   Genes: BA_0509 or BA_2773 or BA_2774 or BA_2775 or BA_2776 or BA_4181 or BA_4182 or BA_4183 or BA_4184 or BA_4385
   KEGG R00212

19. Acetyl-CoA:acetyl-CoA C-acetyltransferase, EC 2.3.1.16, 2.3.1.9
   CoA + acetoacetyl-CoA(4-) <=> 2 acetyl-CoA(4-)  (intracellular)
   Genes: BA_3687 or BA_4240 or BA_5589
   KEGG R00238

20. Butanoyl-CoA:acetate CoA-transferase, EC 2.8.3.8
   acetyl-CoA(4-) + butyrate <=> butanoyl-CoA + acetate  (intracellular)
   Genes: BA_2295
   KEGG R01179

21. butanoyl-CoA:phosphate butanoyltransferase, EC 2.3.1.19
   CoA + butanoyl phosphate(2-) <=> butanoyl-CoA + phosphate  (intracellular)
   Genes: BA_4388
   KEGG R01174

22. Butanoate:CoA ligase (AMP-forming), EC 6.2.1.2, 6.2.1.30
   diphosphate(3-) + AMP + butanoyl-CoA <=> CoA + ATP + butyrate  (intracellular)
   Genes: BA_2295
   KEGG R01176

23. ATP:butanoate 1-phosphotransferase, EC 2.7.2.7
   ATP + butyrate <=> butanoyl phosphate(2-) + ADP  (intracellular)
   Genes: BA_4386
   KEGG R01688

24. Succinate:ubiquinone oxidoreductase, EC 1.3.5.1
   succinate(2-) + Ubiquinone <=> Ubiquinol + fumarate(2-)  (intracellular)
   Genes: BA_4753 or BA_4754 or BA_4755
   KEGG R02164

Subsystem: Butanoate metabolism